Cardiolipin Biosynthesis CL(18:1(11Z)/18:2(9Z,12Z)/18:1(9Z)/22:5(7Z,10Z,13Z,16Z,19Z)) (SMP0094155, PW095176)

Organism: Rattus norvegicus
Category: Metabolic

Reactions:
1. NADH + Dihydroxyacetone phosphate + Hydrogen Ion => NAD + Glycerol 3-phosphate; catalysed by Glycerol-3-phosphate dehydrogenase [NAD(+)], cytoplasmic (Gpd1l)
2. Glycerol 3-phosphate + cis-Vaccenoyl-CoA => Coenzyme A + LPA(18:1(11Z)/0:0); catalysed by Glycerol-3-phosphate acyltransferase 2, mitochondrial (Gpat2)
3. Linoleoyl-CoA + LPA(18:1(11Z)/0:0) => Coenzyme A + PA(18:1(11Z)/18:2(9Z,12Z)); catalysed by 1-acylglycerol-3-phosphate O-acyltransferase 1
4. Transport: PA(18:1(11Z)/18:2(9Z,12Z)) [Mitochondrial Outer Membrane] => PA(18:1(11Z)/18:2(9Z,12Z)) [Mitochondrial Inner Membrane]
5. PA(18:1(11Z)/18:2(9Z,12Z)) + Cytidine triphosphate => CDP-DG(18:1(11Z)/18:2(9Z,12Z)) + Pyrophosphate; catalysed by Phosphatidate cytidylyltransferase (Cds2); EC 2.7.7.41
6. CDP-DG(18:1(11Z)/18:2(9Z,12Z)) + Glycerol 3-phosphate => Cytidine monophosphate + PGP(18:1(11Z)/18:2(9Z,12Z)); catalysed by CDP-diacylglycerol--glycerol-3-phosphate 3-phosphatidyltransferase (Pgs1); EC 2.7.8.5
7. PGP(18:1(11Z)/18:2(9Z,12Z)) + Water => PG(18:1(11Z)/18:2(9Z,12Z)) + Phosphate; catalysed by Phosphatidylglycerophosphatase and protein-tyrosine phosphatase 1 (Ptpmt1)
8. CDP-DG(18:1(9Z)/22:5(7Z,10Z,13Z,16Z,19Z)) + PG(18:1(11Z)/18:2(9Z,12Z)) => Cytidine monophosphate + CL(18:1(11Z)/18:2(9Z,12Z)/18:1(9Z)/22:5(7Z,10Z,13Z,16Z,19Z)); catalysed by Cardiolipin synthase (CMP-forming) (Crls1)

Linked pathways:
Glycolysis via Dihydroxyacetone phosphate

Proteins:
Phosphatidate cytidylyltransferase (Cds2, G3V8W2); Phosphatidylglycerophosphatase and protein-tyrosine phosphatase 1 (Ptpmt1, G3V7B6); CDP-diacylglycerol--glycerol-3-phosphate 3-phosphatidyltransferase (Pgs1, D4A5W8); Cardiolipin synthase (CMP-forming) (Crls1, Q5U2V5); Glycerol-3-phosphate dehydrogenase [NAD(+)] (Gpd1l, D3ZAP9); Glycerol-3-phosphate acyltransferase 2, mitochondrial (Gpat2, D3ZI76); 1-acylglycerol-3-phosphate O-acyltransferase 1

Metabolites:
CDP-DG(18:1(11Z)/18:2(9Z,12Z)); CDP-DG(18:1(9Z)/22:5(7Z,10Z,13Z,16Z,19Z)); CL(18:1(11Z)/18:2(9Z,12Z)/18:1(9Z)/22:5(7Z,10Z,13Z,16Z,19Z)); Coenzyme A; Cytidine monophosphate; Cytidine triphosphate; Dihydroxyacetone phosphate; Glycerol 3-phosphate; Hydrogen Ion; LPA(18:1(11Z)/0:0); Linoleoyl-CoA; NAD; NADH; PA(18:1(11Z)/18:2(9Z,12Z)); PG(18:1(11Z)/18:2(9Z,12Z)); PGP(18:1(11Z)/18:2(9Z,12Z)); Phosphate; Pyrophosphate; Water; cis-Vaccenoyl-CoA

Description:
Cardiolipin (CL) is an important component of the inner mitochondrial membrane where it constitutes about 20% of the total lipid composition. It is essential for the optimal function of numerous enzymes that are involved in mitochondrial energy metabolism (Wikipedia). Cardiolipin biosynthesis occurs mainly in the mitochondria, but there also exists an alternative synthesis route for CDP-diacylglycerol that takes place in the endoplasmic reticulum. This second route may supplement this pathway. All membrane-localized enzymes are coloured dark green in the image. First, dihydroxyacetone phosphate (or glycerone phosphate) from glycolysis is used by the cytosolic enzyme glycerol-3-phosphate dehydrogenase [NAD(+)] to synthesize sn-glycerol 3-phosphate. Second, the mitochondrial outer membrane enzyme glycerol-3-phosphate acyltransferase esterifies an acyl-group to the sn-1 position of sn-glycerol 3-phosphate to form 1-acyl-sn-glycerol 3-phosphate (lysophosphatidic acid or LPA). Third, the enzyme 1-acyl-sn-glycerol-3-phosphate acyltransferase converts LPA into phosphatidic acid (PA or 1,2-diacyl-sn-glycerol 3-phosphate) by esterifying an acyl-group to the sn-2 position of the glycerol backbone. PA is then transferred to the inner mitochondrial membrane to continue cardiolipin synthesis. Fourth, magnesium-dependent phosphatidate cytidylyltransferase catalyzes the conversion of PA into CDP-diacylglycerol. Fifth, CDP-diacylglycerol--glycerol-3-phosphate 3-phosphatidyltransferase synthesizes phosphatidylglycerophosphate (PGP). Sixth, phosphatidylglycerophosphatase and protein-tyrosine phosphatase dephosphorylates PGP to form phosphatidylglycerol (PG). Last, cardiolipin synthase catalyzes the synthesis of cardiolipin by transferring a phosphatidyl group from a second CDP-diacylglycerol to PG. It requires a divalent metal cation cofactor.